# De Novo Triacylglycerol Biosynthesis TG(22:0/18:3(9Z,12Z,15Z)/22:5(7Z,10Z,13Z,16Z,19Z)) (SMP0169786, PW171455)

Organism: Rattus norvegicus
Category: Metabolite Pathway / Metabolic
Propagated by homology from SMP0019960

## Reactions among these elements
1. Dihydroxyacetone phosphate + NADH => Glycerol 3-phosphate + NAD; enzyme: Glycerol-3-phosphate dehydrogenase [NAD(+)], cytoplasmic
2. Docosanoyl-CoA + Glycerol 3-phosphate => Coenzyme A + LysoPA(22:0/0:0); enzyme: Glycerol-3-phosphate acyltransferase (Gpat2)
3. LysoPA(22:0/0:0) + α-Linolenoyl-CoA => Coenzyme A + PA(22:0/18:3(9Z,12Z,15Z)); enzyme: 1-Acyl-sn-glycerol-3-phosphate acyltransferase
4. PA(22:0/18:3(9Z,12Z,15Z)) + Water => DG(22:0/18:3(9Z,12Z,15Z)/0:0) + Phosphate; enzyme: Phosphatidate phosphatase
5. DG(22:0/18:3(9Z,12Z,15Z)/0:0) + Clupanodonoyl-CoA => TG(22:0/18:3(9Z,12Z,15Z)/22:5(7Z,10Z,13Z,16Z,19Z)) + Coenzyme A; enzyme: Diacylglycerol O-acyltransferase

## Proteins
Glycerol-3-phosphate dehydrogenase [NAD(+)], cytoplasmic (Gpd1, Q5I0F4)

## Metabolites
Clupanodonoyl-CoA; Coenzyme A; DG(22:0/18:3(9Z,12Z,15Z)/0:0); Dihydroxyacetone phosphate; Docosanoyl-CoA; Glycerol 3-phosphate; Hydrogen Ion; LysoPA(22:0/0:0); NAD; NADH; PA(22:0/18:3(9Z,12Z,15Z)); Phosphate; TG(22:0/18:3(9Z,12Z,15Z)/22:5(7Z,10Z,13Z,16Z,19Z)); Water; α-Linolenoyl-CoA

## Description
A triglyceride (TG, triacylglycerol, TAG, or triacylglyceride) is an ester derived from glycerol and three fatty acids. Triglycerides are the main constituents of body fat in humans and other animals, as well as vegetable fat. They are also present in the blood to enable the bidirectional transference of adipose fat and blood glucose from the liver, and are a major component of human skin oils. (Wikipedia) De novo biosynthesis of triglycerides is also known as the phosphatidic acid pathway, and it is mainly associated with the liver and adipose tissue. All membrane-localized enzymes are coloured dark green in the image. First, dihydroxyacetone phosphate (or glycerone phosphate) from glycolysis is used by the cytosolic enzyme glycerol-3-phosphate dehydrogenase [NAD(+)] to synthesize sn-glycerol 3-phosphate. Second, the mitochondrial outer membrane enzyme glycerol-3-phosphate acyltransferase esterifies an acyl-group to the sn-1 position of sn-glycerol 3-phosphate to form 1-acyl-sn-glycerol 3-phosphate (lysophosphatidic acid or LPA). The next three steps are localized to the endoplasmic reticulum membrane. The enzyme 1-acyl-sn-glycerol-3-phosphate acyltransferase converts LPA into phosphatidic acid (1,2-diacyl-sn-glycerol 3-phosphate) by esterifying an acyl-group to the sn-2 position of the glycerol backbone. Next, magnesium-dependent phosphatidate phosphatase catalyzes the conversion of phosphatidic acid into diacylglycerol. Last, the enzyme diacylglycerol O-acyltransferase synthesizes triacylglycerol from diacylglycerol and a fatty acyl-CoA.

## References
PMID 15057822, PMID 22673903